Cardiolipin Biosynthesis CL(18:0/18:4(6Z,9Z,12Z,15Z)/22:5(7Z,10Z,13Z,16Z,19Z)/18:4(6Z,9Z,12Z,15Z)) (SMP0212959)

Organism: Homo sapiens
Category: Metabolite Pathway / Metabolic

Summary
Cardiolipin (CL) is an important component of the inner mitochondrial membrane where it constitutes about 20% of the total lipid composition. It is essential for the optimal function of numerous enzymes that are involved in mitochondrial energy metabolism (Wikipedia). Cardiolipin biosynthesis occurs mainly in the mitochondria, but there also exists an alternative synthesis route for CDP-diacylglycerol that takes place in the endoplasmic reticulum. This second route may supplement this pathway. All membrane-localized enzymes are coloured dark green in the image. First, dihydroxyacetone phosphate (or glycerone phosphate) from glycolysis is used by the cytosolic enzyme glycerol-3-phosphate dehydrogenase [NAD(+)] to synthesize sn-glycerol 3-phosphate. Second, the mitochondrial outer membrane enzyme glycerol-3-phosphate acyltransferase esterifies an acyl-group to the sn-1 position of sn-glycerol 3-phosphate to form 1-acyl-sn-glycerol 3-phosphate (lysophosphatidic acid or LPA). Third, the enzyme 1-acyl-sn-glycerol-3-phosphate acyltransferase converts LPA into phosphatidic acid (PA or 1,2-diacyl-sn-glycerol 3-phosphate) by esterifying an acyl-group to the sn-2 position of the glycerol backbone. PA is then transferred to the inner mitochondrial membrane to continue cardiolipin synthesis. Fourth, magnesium-dependent phosphatidate cytidylyltransferase catalyzes the conversion of PA into CDP-diacylglycerol. Fifth, CDP-diacylglycerol--glycerol-3-phosphate 3-phosphatidyltransferase synthesizes phosphatidylglycerophosphate (PGP). Sixth, phosphatidylglycerophosphatase and protein-tyrosine phosphatase dephosphorylates PGP to form phosphatidylglycerol (PG). Last, cardiolipin synthase catalyzes the synthesis of cardiolipin by transferring a phosphatidyl group from a second CDP-diacylglycerol to PG. It requires a divalent metal cation cofactor.

Metabolites
Coenzyme A; Cytidine monophosphate; Cytidine triphosphate; Dihydroxyacetone phosphate; Glycerol 3-phosphate; Heptadecanoyl-CoA; Hydrogen Ion; LysoPA(18:0/0:0); NAD; NADH; PA(18:0/18:4(6Z,9Z,12Z,15Z)); PG(16:0/16:0); Phosphate; Pyrophosphate; Stearidonoyl-CoA; Water

References
PMID 16678169, PMID 21173190, PMID 22409430, PMID 16460752, PMID 24549054, PMID 7772607, PMID 14702039, PMID 17974005